One subsystem of 573.0 (lanl/friendlyNets), a genome-scale metabolic model of Klebsiella pneumoniae: 3 reactions.
The model file names no subsystems; reactions are grouped by the subsystem or pathway that their identifiers have in BiGG, VMH, KEGG or MetaCyc, so a group may be only a fragment of its pathway.

1. GTP cyclohydrolase IV, EC 3.5.4.39
   H2O + GTP => PPi + Formate + 2 H+ + (4R)-4-[(S)-(2-amino-4-oxo-3,4,7,8-tetrahydropteridin-6-yl)(hydroxy)methyl]-1,3,2-dioxaphospholan-2-olate 2-oxide  (cytosol)

2. 7,8-dihydroneopterin 2',3'-cyclic phosphate 2'-phosphodiesterase
   (4R)-4-[(S)-(2-amino-4-oxo-3,4,7,8-tetrahydropteridin-6-yl)(hydroxy)methyl]-1,3,2-dioxaphospholan-2-olate 2-oxide + H2O => (1S,2R)-1-(2-amino-4-oxo-3,4,7,8-tetrahydropteridin-6-yl)-1,3-dihydroxypropan-2-yl phosphate + H+  (cytosol)

3. RXN-12358, EC 3.6.1.-
   H2O + (1S,2R)-1-(2-amino-4-oxo-3,4,7,8-tetrahydropteridin-6-yl)-1,3-dihydroxypropan-2-yl phosphate => Phosphate + Dihydroneopterin  (cytosol)

Subsystem: 6-hydroxymethyl-dihydropterin diphosphate biosynthesis II (Methanocaldococcus)